AGORA2 Streptococcus agalactiae GB00874: genome-scale metabolic model of Streptococcus agalactiae GB00874 (version 2.01)
AGORA2 reconstructs the metabolism of human-associated microbes: drafts from KBase/ModelSEED refined with the DEMETER pipeline (Heinken et al. 2023, PMID 36658342).

The model has 2210 reactions, 1988 metabolites and 896 genes. Metabolites by compartment: cytosol 1521, extracellular space 467.

Subsystems (reactions, genes):
- Exchange/demand reaction: 481, 126
- Transport, extracellular: 472, 124
- Drug metabolism: 174, 3
- Glycerophospholipid metabolism: 132, 42
- Fatty acid synthesis: 120, 9
- Nucleotide interconversion: 70, 51
- Cell wall biosynthesis: 60, 33
- Glycolysis/gluconeogenesis: 34, 44
- Folate metabolism: 29, 28
- Xenobiotics metabolism: 27, 22
- Methionine and cysteine metabolism: 24, 31
- Pyruvate metabolism: 23, 38
- Pyrimidine synthesis: 22, 20
- Ubiquinone and other terpenoid-quinone biosynthesis: 20, 2
- Pentose phosphate pathway: 19, 37
- Pentose and glucuronate interconversions: 19, 24
- Aminosugar metabolism: 19, 31
- Starch and sucrose metabolism: 19, 12
- Arginine and proline metabolism: 18, 28
- Peptide metabolism: 18, 3
- Glycine, serine, alanine, and threonine metabolism: 17, 18
- Fructose and mannose metabolism: 16, 24
- Flavonoid, isoflavonoid, and polyphenol metabolism: 16, 12
- Purine catabolism: 14, 17
- NAD metabolism: 14, 17
- Vitamin B2 metabolism: 13, 15
- Histidine metabolism: 13, 5
- Reactions with no subsystem: 13, 18
- Pyrimidine catabolism: 12, 13
- Valine, leucine, and isoleucine metabolism: 12, 6
- Phenylalanine metabolism: 12, 15
- Fatty acid oxidation: 11, 11
- Purine synthesis: 11, 11
- CoA synthesis: 10, 11
- Propanoate metabolism: 10, 18
- Vitamin B12 metabolism: 10, 0
- Thiamine metabolism: 10, 17
- Galactose metabolism: 9, 10
- Miscellaneous: 9, 13
- Alanine and aspartate metabolism: 8, 8
- Terpenoid backbone biosynthesis: 8, 6
- Vitamin B6 metabolism: 7, 7
- Beta-alanine metabolism: 7, 11
- Heme synthesis: 7, 1
- Squalene and cholesterol synthesis: 7, 14
- Tryptophan metabolism: 6, 6
- Lysine metabolism: 6, 6
- Glutamate metabolism: 6, 6
- Inositol phosphate metabolism: 6, 5
- Butanoate metabolism: 5, 10
- Sulfur metabolism: 5, 10
- Glutathione metabolism: 5, 7
- Urea cycle: 5, 6
- Nucleotide salvage pathway: 4, 8
- Nucleotide sugar metabolism: 4, 9
- Bile acid metabolism: 4, 6
- Cholesterol metabolism: 4, 3
- O-glycan degradation: 4, 1
- Glyoxylate and dicarboxylate metabolism: 4, 4
- Vitamin A metabolism: 4, 6
- Tyrosine metabolism: 3, 9
- Ascorbate and aldarate metabolism: 3, 5
- Tetrahydrobiopterin metabolism: 3, 3
- Geraniol degradation: 3, 5
- Fatty acid biosynthesis: 3, 1
- Zeatin biosynthesis: 2, 2
- Toluene degradation: 2, 2
- Aminobenzoate degradation: 2, 2
- Plant polysaccharide degradation: 2, 2
- N-glycan degradation: 2, 1
- Biotin metabolism: 2, 5
- Atrazine degradation: 2, 4
- C5-branched dibasic acid metabolism: 2, 4
- tRNA Charging: 2, 1
- Bile acid synthesis: 2, 4
- Lipopolysaccharide biosynthesis: 2, 3
- Histone phosphorylation: 2, 4
- Limonene and pinene degradation: 2, 2
- Unassigned: 2, 6
- Selenoamino acid metabolism: 2, 4
- ROS detoxification: 2, 2
- Taurine and hypotaurine metabolism: 2, 5
- Others: 2, 5
- Benzoate degradation: 1, 1
- Carbon fixation pathways in prokaryotes: 1, 1
- Steroid metabolism: 1, 1
- Sphingolipid metabolism: 1, 2
- Biosynthesis of siderophore group nonribosomal peptides: 1, 3
- Primary amine metabolism: 1, 4
- Citric acid cycle: 1, 2
- Cyanoamino acid metabolism: 1, 2
- Oxidative phosphorylation: 1, 2
- Lipoate metabolism: 1, 2
- CoA catabolism: 1, 1